# Glycine, serine and threonine metabolism - Lactococcus lactis subsp. lactis IO-1
KEGG pathway lls00260
Organism: Lactococcus lactis subsp. lactis IO-1 (Prokaryotes > Bacteria > Bacilli > Lactococcus)
Projected from a reference pathway through KEGG orthologs, so not all of it need apply to this organism.
Class: Metabolism > Amino acid metabolism

Serine is derived from 3-phospho-D-glycerate, an intermediate of glycolysis, and glycine is derived from serine. Threonine is an essential amino acid, which animals cannot synthesize. In bacteria and plants, threonine is derived from aspartate.

Threonine biosynthesis, aspartate => homoserine => threonine (module M00018, complete in this genome):
1) L-Aspartate => 4-Phospho-L-aspartate. ATP + L-Aspartate <=> ADP + 4-Phospho-L-aspartate (R00480, EC 2.7.2.4). Catalysed by aspartate kinase: thrA (lilo_0672).
2) 4-Phospho-L-aspartate => L-Aspartate 4-semialdehyde. L-Aspartate 4-semialdehyde + Orthophosphate + NADP+ <=> 4-Phospho-L-aspartate + NADPH + H+ (R02291, EC 1.2.1.11). Catalysed by aspartate-semialdehyde dehydrogenase: asd (lilo_1546).
3) L-Aspartate 4-semialdehyde <=> L-Homoserine. L-Homoserine + NAD+ <=> L-Aspartate 4-semialdehyde + NADH + H+ (R01773, EC 1.1.1.3). Catalysed by homoserine dehydrogenase: hom (lilo_1061). Alternatively: L-Homoserine + NADP+ <=> L-Aspartate 4-semialdehyde + NADPH + H+ (R01775, EC 1.1.1.3). Catalysed by homoserine dehydrogenase: hom.
4) L-Homoserine => O-Phospho-L-homoserine. ATP + L-Homoserine <=> ADP + O-Phospho-L-homoserine (R01771, EC 2.7.1.39). Catalysed by homoserine kinase: thrB (lilo_1062).
5) O-Phospho-L-homoserine => L-Threonine. O-Phospho-L-homoserine + H2O <=> L-Threonine + Orthophosphate (R01466, EC 4.2.3.1). Catalysed by threonine synthase: thrC (lilo_2085).

Serine biosynthesis, glycerate-3P => serine (module M00020, complete in this genome):
1) 3-Phospho-D-glycerate <=> 3-Phosphonooxypyruvate. 3-Phospho-D-glycerate + NAD+ <=> 3-Phosphonooxypyruvate + NADH + H+ (R01513, EC 1.1.1.95). Catalysed by D-3-phosphoglycerate dehydrogenase / 2-oxoglutarate reductase: serA (lilo_0490).
2) 3-Phosphonooxypyruvate <=> O-Phospho-L-serine. O-Phospho-L-serine + 2-Oxoglutarate <=> 3-Phosphonooxypyruvate + L-Glutamate (R04173, EC 2.6.1.52). Catalysed by phosphoserine aminotransferase: serC (lilo_0489).
3) O-Phospho-L-serine => L-Serine. O-Phospho-L-serine + H2O <=> L-Serine + Orthophosphate (R00582, EC 3.1.3.3). Catalysed by phosphoserine phosphatase: serB (lilo_0491).

Further reactions:
Glycine <=> L-Serine. 5,10-Methylenetetrahydrofolate + Glycine + H2O <=> Tetrahydrofolate + L-Serine (R00945, EC 2.1.2.1). Catalysed by glycine hydroxymethyltransferase: glyA (lilo_0487).
L-Serine => Pyruvate. L-Serine <=> Pyruvate + Ammonia (R00220, EC 4.3.1.17, 4.3.1.19). Catalysed by L-serine dehydratase: sdaB (lilo_0761), sdaA (lilo_0762); threonine dehydratase: ilvA (lilo_1116).
Dihydrolipoylprotein => Lipoylprotein. Dihydrolipoylprotein + NAD+ <=> Lipoylprotein + NADH + H+ (R03815, EC 1.8.1.4). Catalysed by dihydrolipoyl dehydrogenase: pdhD (lilo_0033).
L-Threonine => 2-Oxobutanoate. L-Threonine <=> 2-Oxobutanoate + Ammonia (R00996, EC 4.3.1.19). Catalysed by threonine dehydratase: ilvA.
L-Serine => L-Tryptophan. L-Serine + Indoleglycerol phosphate <=> L-Tryptophan + D-Glyceraldehyde 3-phosphate + H2O (R02722, EC 4.2.1.20). Catalysed by tryptophan synthase alpha chain: trpA (lilo_1380); tryptophan synthase beta chain: trpB (lilo_1381).
D-Glycerate => 2-Phospho-D-glycerate. D-Glycerate + ATP <=> 2-Phospho-D-glycerate + ADP (R08572, EC 2.7.1.165). Catalysed by glycerate 2-kinase: yihF (lilo_0792).
2-Phospho-D-glycerate <=> 3-Phospho-D-glycerate (R01518, EC 5.4.2.11). Catalysed by 2,3-bisphosphoglycerate-dependent phosphoglycerate mutase: pmg (lilo_0303), yrgI (lilo_1695).

Modules complete in this genome:
Serine biosynthesis, glycerate-3P => serine (M00020)
Threonine biosynthesis, aspartate => homoserine => threonine (M00018)
